One subsystem of AGORA2 Staphylococcus aureus M0144, a genome-scale metabolic model of Staphylococcus aureus M0144, version 2.01: 190 reactions and 146 genes (part 2 of 2).

89. Glycyl-L-proline transport via ABC system
   ATP [cytosol] + Glycylproline [extracellular space] + H2O [cytosol] → ADP [cytosol] + Glycylproline [cytosol] + H+ [cytosol] + phosphate [cytosol]
   Genes: (UG5_RS12545 or UG5_RS12565) or (UG5_RS12575 or UG5_RS12535) or (UG5_RS12560 or UG5_RS12540) or UG5_RS06725 or (UG5_RS12550 or UG5_RS12555 or UG5_RS09020)
   MetaNetX MNXR27780

90. Glycyl-L-tyrosine transport via ABC system
   ATP [cytosol] + Glycyl-L-tyrosine [extracellular space] + H2O [cytosol] → ADP [cytosol] + Glycyl-L-tyrosine [cytosol] + H+ [cytosol] + phosphate [cytosol]
   Genes: (UG5_RS12545 or UG5_RS12565) or (UG5_RS12575 or UG5_RS12535) or (UG5_RS12560 or UG5_RS12540) or UG5_RS06725 or (UG5_RS12555 or UG5_RS09020 or UG5_RS12550)
   MetaNetX MNXR29611

91. Glycine Reversible Transport via Proton Symport
   Glycine [extracellular space] + H+ [extracellular space] ⇌ Glycine [cytosol] + H+ [cytosol]
   Genes: 1158511.3.2478_7.peg or 1158511.3.504_7.peg
   MetaNetX MNXR100368

92. H2O Transport via Diffusion
   H2O [extracellular space] ⇌ H2O [cytosol]
   MetaNetX MNXR98641

93. h2s transport (diffusion)
   Hydrogen sulfide [extracellular space] ⇌ Hydrogen sulfide [cytosol]
   MetaNetX MNXR31666

94. Heme transport via ABC system, EC 3.6.3.41
   ATP [cytosol] + H2O [cytosol] + Protoheme [extracellular space] → ADP [cytosol] + H+ [cytosol] + Protoheme [cytosol] + phosphate [cytosol]
   Genes: UG5_RS05320 and UG5_RS05315 and (UG5_RS12780 or UG5_RS05325 or UG5_RS08420)
   MetaNetX MNXR76153

95. Mercury (Hg+2) ABC transporter
   ATP [cytosol] + H2O [cytosol] + Hg2+ [cytosol] → ADP [cytosol] + H+ [cytosol] + Hg2+ [extracellular space] + phosphate [cytosol]
   Genes: UG5_RS07160
   MetaNetX MNXR2956

96. Transport of L-Histidine by Y+ Transporter
   L-histidine [cytosol] ⇌ L-histidine [extracellular space]
   Genes: 1158511.3.383_16.peg

97. L-isoleucine reversible transport via proton symport
   H+ [extracellular space] + L-isoleucine [extracellular space] ⇌ H+ [cytosol] + L-isoleucine [cytosol]
   Genes: UG5_RS09355 or UG5_RS08770 or UG5_RS14690
   MetaNetX MNXR3095

98. Transport of L-Isoleucine  via Sodium Symport
   L-isoleucine [extracellular space] + Sodium [extracellular space] → L-isoleucine [cytosol] + Sodium [cytosol]
   Genes: 1158511.3.2126_27.peg
   MetaNetX MNXR100823

99. Inosine Transport in via Proton Symport, Reversible
   H+ [extracellular space] + Inosine [extracellular space] ⇌ H+ [cytosol] + Inosine [cytosol]
   Genes: UG5_RS10355
   MetaNetX MNXR100850

100. Lactose transport via PEP:Pyr PTS, EC 2.8.3.1
   Lactose [extracellular space] + Phosphoenolpyruvate [cytosol] → Lactose 6-phosphate [cytosol] + Pyruvate [cytosol]
   Genes: UG5_RS05390 or UG5_RS05395 or UG5_RS05390
   MetaNetX MNXR3198

101. L-leucine reversible transport via proton symport
   H+ [extracellular space] + L-leucine [extracellular space] ⇌ H+ [cytosol] + L-leucine [cytosol]
   Genes: UG5_RS14690 or UG5_RS08770 or UG5_RS09355
   MetaNetX MNXR3223

102. Transport of L-Leucine via Sodium Symport
   L-leucine [extracellular space] + Sodium [extracellular space] → L-leucine [cytosol] + Sodium [cytosol]
   Genes: 1158511.3.2126_27.peg
   MetaNetX MNXR101056

103. L-lysine transport out via proton antiport (cytoplasm to extracellular)
   H+ [extracellular space] + L-lysine [cytosol] → H+ [cytosol] + L-lysine [extracellular space]
   Genes: UG5_RS11735

104. L-Lactate Reversible Transport via Proton Symport
   H+ [extracellular space] + L-lactate [extracellular space] ⇌ H+ [cytosol] + L-lactate [cytosol]
   Genes: UG5_RS06235 or UG5_RS08395
   MetaNetX MNXR101277

105. na1[c]/malate symporter
   L-malate [extracellular space] + Sodium [extracellular space] ⇌ L-malate [cytosol] + Sodium [cytosol]
   Genes: UG5_RS07830
   MetaNetX MNXR27594

106. L-malate reversible transport via proton symport
   H+ [extracellular space] + L-malate [extracellular space] ⇌ H+ [cytosol] + L-malate [cytosol]
   Genes: UG5_RS07830
   MetaNetX MNXR3409

107. maltohexaose transport via ABC system
   ATP [cytosol] + H2O [cytosol] + Maltohexaose [extracellular space] → ADP [cytosol] + H+ [cytosol] + Maltohexaose [cytosol] + phosphate [cytosol]
   Genes: UG5_RS08915 or UG5_RS08920 or UG5_RS08905 or UG5_RS08910
   MetaNetX MNXR55687

108. Maltotriose transport via ABC system, EC 3.6.3
   ATP [cytosol] + H2O [cytosol] + maltotriose [extracellular space] → ADP [cytosol] + H+ [cytosol] + maltotriose [cytosol] + phosphate [cytosol]
   Genes: UG5_RS08920 and UG5_RS08915 and UG5_RS08910 and UG5_RS08905
   MetaNetX MNXR55689

109. maltose transport via ABC system, EC 3.6.3.19
   ATP [cytosol] + H2O [cytosol] + Maltose [extracellular space] → ADP [cytosol] + H+ [cytosol] + Maltose [cytosol] + phosphate [cytosol]
   Genes: UG5_RS08905 or UG5_RS08905 or (UG5_RS08910 and UG5_RS08915 and UG5_RS08920)
   MetaNetX MNXR3403

110. maltose transport via PEP:Pyr PTS
   Maltose [extracellular space] + Phosphoenolpyruvate [cytosol] → Maltose 6-phosphate [cytosol] + Pyruvate [cytosol]
   Genes: UG5_RS09045 and UG5_RS13005 and UG5_RS09045 and unknown gene
   MetaNetX MNXR3404

111. Mannose-6-phosphate transport via phosphate antiport
   D-Mannose 6-phosphate [extracellular space] + 2 phosphate [cytosol] → D-Mannose 6-phosphate [cytosol] + 2 phosphate [extracellular space]
   Genes: UG5_RS08945
   MetaNetX MNXR3419

112. mannose transport via ABC transporter
   ATP [cytosol] + H2O [cytosol] + D-Mannose [extracellular space] → ADP [cytosol] + H+ [cytosol] + D-Mannose [cytosol] + phosphate [cytosol]

113. D-mannose transport via PEP:Pyr PTS
   D-Mannose [extracellular space] + Phosphoenolpyruvate [cytosol] → D-Mannose 6-phosphate [cytosol] + Pyruvate [cytosol]
   Genes: unknown gene and UG5_RS07570 and UG5_RS13005 and UG5_RS07570 and UG5_RS07570
   MetaNetX MNXR3429

114. L-methionyl-L-alanine transport via ABC system
   ATP [cytosol] + H2O [cytosol] + L-methionyl-L-alanine [extracellular space] → ADP [cytosol] + H+ [cytosol] + L-methionyl-L-alanine [cytosol] + phosphate [cytosol]
   Genes: (UG5_RS12545 or UG5_RS12565) or (UG5_RS12575 or UG5_RS12535) or (UG5_RS12540 or UG5_RS12560) or UG5_RS06725 or (UG5_RS09020 or UG5_RS12555 or UG5_RS12550)
   MetaNetX MNXR79907

115. D-methionine transport via ABC system
   ATP [cytosol] + H2O [cytosol] + D-Methionine [extracellular space] → ADP [cytosol] + H+ [cytosol] + D-Methionine [cytosol] + phosphate [cytosol]
   Genes: (UG5_RS11805 or UG5_RS09990) and unknown gene and (UG5_RS09985 or UG5_RS11800)
   MetaNetX MNXR3489

116. L-methionine S-oxide transport via ABC system
   ATP [cytosol] + H2O [cytosol] + L-Methionine Sulfoxide [extracellular space] → ADP [cytosol] + H+ [cytosol] + L-Methionine Sulfoxide [cytosol] + phosphate [cytosol]
   Genes: (UG5_RS09985 or UG5_RS11800) and unknown gene and (UG5_RS11805 or UG5_RS09990)
   MetaNetX MNXR3496

117. L-methionine R-oxide transport via ABC system
   ATP [cytosol] + H2O [cytosol] + L-methionine-R-sulfoxide [extracellular space] → ADP [cytosol] + H+ [cytosol] + L-methionine-R-sulfoxide [cytosol] + phosphate [cytosol]
   Genes: unknown gene and (UG5_RS09990 or UG5_RS11805) and (UG5_RS09985 or UG5_RS11800)
   MetaNetX MNXR27805

118. L-methionine transport via ABC system
   ATP [cytosol] + H2O [cytosol] + L-methionine [extracellular space] → ADP [cytosol] + H+ [cytosol] + L-methionine [cytosol] + phosphate [cytosol]
   Genes: 1158511.3.1195_23.peg or 1158511.3.1546_23.peg or 1158511.3.744_28.peg or 1158511.3.746_26.peg
   MetaNetX MNXR3503

119. L-methionine reversible transport via proton symport
   H+ [extracellular space] + L-methionine [extracellular space] ⇌ H+ [cytosol] + L-methionine [cytosol]
   Genes: 1158511.3.393.peg

120. Menaquinone Secretion/ Uptake (Menaquinone 8)
   Menaquinone 8 [cytosol] ⇌ Menaquinone 8 [extracellular space]

121. mannitol transport via PEP:Pyr PTS
   D-Mannitol [extracellular space] + Phosphoenolpyruvate [cytosol] → D-Mannitol 1-phosphate [cytosol] + Pyruvate [cytosol]
   Genes: unknown gene and UG5_RS05180 and UG5_RS05180 and UG5_RS05190 and UG5_RS13005
   MetaNetX MNXR38088

122. manganese transport via ABC system, EC 3.6.3.35
   ATP [cytosol] + H2O [cytosol] + Mn2+ [extracellular space] → ADP [cytosol] + H+ [cytosol] + Mn2+ [cytosol] + phosphate [cytosol]
   Genes: UG5_RS10905 and UG5_RS10900 and unknown gene and UG5_RS10895
   MetaNetX MNXR19986

123. manganese transport in via proton symport
   H+ [extracellular space] + Mn2+ [extracellular space] → H+ [cytosol] + Mn2+ [cytosol]
   Genes: UG5_RS13110
   MetaNetX MNXR69476

124. Menaquinone 7 secretion
   Menaquinone 7 [cytosol] → Menaquinone 7 [extracellular space]

125. Nicotinic acid transport by proton symport reversible
   H+ [cytosol] + Nicotinate [cytosol] ⇌ H+ [extracellular space] + Nicotinate [extracellular space]

126. sodium transport out via proton antiport
   H+ [extracellular space] + Sodium [cytosol] → H+ [cytosol] + Sodium [extracellular space]
   Genes: (UG5_RS10890 or UG5_RS12645 or UG5_RS06590) or (UG5_RS05905 and (UG5_RS06590 or UG5_RS10890 or UG5_RS12645))

127. Nicotinamide transport by proton symport reversible
   H+ [cytosol] + Nicotinamide [cytosol] ⇌ H+ [extracellular space] + Nicotinamide [extracellular space]
   MetaNetX MNXR29121

128. Transport of Ammonium ion, EC 3.2.1.18
   Ammonium [extracellular space] ⇌ Ammonium [cytosol]
   MetaNetX MNXR82602

129. nickel transport via ABC system, EC 3.6.3.24
   ATP [cytosol] + H2O [cytosol] + nickel [extracellular space] → ADP [cytosol] + H+ [cytosol] + nickel [cytosol] + phosphate [cytosol]
   Genes: UG5_RS07845
   MetaNetX MNXR19978

130. nitrate transport in via proton symport
   H+ [extracellular space] + Nitrate [extracellular space] → H+ [cytosol] + Nitrate [cytosol]
   Genes: UG5_RS06335
   MetaNetX MNXR3846

131. nitrate transport in via nitrite antiport
   Nitrite [cytosol] + Nitrate [extracellular space] → Nitrite [extracellular space] + Nitrate [cytosol]
   Genes: 1158511.3.455_15.peg

132. O2 transport in via diffusion
   O2 [extracellular space] → O2 [cytosol]

133. Lead (Pb+2) ABC transporter
   ATP [cytosol] + H2O [cytosol] + Lead [cytosol] → ADP [cytosol] + H+ [cytosol] + Lead [extracellular space] + phosphate [cytosol]
   Genes: UG5_RS07160
   MetaNetX MNXR94339

134. pimelate transport via diffusion, reversible
   Pimelate [extracellular space] ⇌ Pimelate [cytosol]

135. phosphate transport via ABC system, EC 3.6.3.27
   ATP [cytosol] + H2O [cytosol] + phosphate [extracellular space] → ADP [cytosol] + H+ [cytosol] + 2 phosphate [cytosol]
   Genes: UG5_RS14595 and UG5_RS14600 and UG5_RS14585 and UG5_RS14590
   MetaNetX MNXR4293

136. PIt6b irreversible
   H+ [extracellular space] + phosphate [extracellular space] → H+ [cytosol] + phosphate [cytosol]
   Genes: UG5_RS11055

137. PIt7ir
   3 Sodium [extracellular space] + phosphate [extracellular space] → 3 Sodium [cytosol] + phosphate [cytosol]
   Genes: UG5_RS08370

138. Pantothenate sodium symporter
   Sodium [extracellular space] + (R)-Pantothenate [extracellular space] → Sodium [cytosol] + (R)-Pantothenate [cytosol]
   Genes: 1158511.3.2681_1.peg
   MetaNetX MNXR103054

139. Diphosphate export via proton symport
   H+ [cytosol] + Diphosphate [cytosol] → H+ [extracellular space] + Diphosphate [extracellular space]
   Genes: UG5_RS11055
   MetaNetX MNXR29077

140. Transport of Proline via Pat4
   L-proline [extracellular space] ⇌ L-proline [cytosol]
   Genes: UG5_RS10615
   MetaNetX MNXR4457

141. L proline transport in via proton symport
   H+ [extracellular space] + L-proline [extracellular space] → H+ [cytosol] + L-proline [cytosol]
   Genes: UG5_RS10615

142. Na+/Proline-L Symporter
   Sodium [extracellular space] + L-proline [extracellular space] → Sodium [cytosol] + L-proline [cytosol]
   Genes: UG5_RS17575
   MetaNetX MNXR103197

143. Putrescine-ABC transport, EC 3.6.3.31
   ATP [cytosol] + H2O [cytosol] + Putrescine [extracellular space] → ADP [cytosol] + H+ [cytosol] + phosphate [cytosol] + Putrescine [cytosol]
   Genes: UG5_RS13085 and UG5_RS13080 and UG5_RS13090 and unknown gene and UG5_RS13095 and unknown genes
   MetaNetX MNXR29076

144. riboflavin transport in via proton symport reversible
   H+ [extracellular space] + Riboflavin [extracellular space] ⇌ H+ [cytosol] + Riboflavin [cytosol]
   Genes: UG5_RS15055
   MetaNetX MNXR4624

145. salicin transport via PEP:Pyr PTS
   Phosphoenolpyruvate [cytosol] + Salicin [extracellular space] → Pyruvate [cytosol] + Salicin 6-phosphate [cytosol]
   Genes: unknown genes and UG5_RS13005 and unknown gene
   MetaNetX MNXR55898

146. D sorbitol transport via PEPPyr PTS
   Phosphoenolpyruvate [cytosol] + D-glucitol [extracellular space] → Pyruvate [cytosol] + D-Sorbitol 6-phosphate [cytosol]
   Genes: unknown genes and UG5_RS13005 and unknown genes
   MetaNetX MNXR4785

147. L-serine reversible transport via proton symport
   H+ [extracellular space] + L-serine [extracellular space] ⇌ H+ [cytosol] + L-serine [cytosol]
   Genes: UG5_RS16395 or UG5_RS06585
   MetaNetX MNXR104352

148. Siroheme transport via ABC system
   ATP [cytosol] + H2O [cytosol] + Siroheme [extracellular space] → ADP [cytosol] + H+ [cytosol] + phosphate [cytosol] + Siroheme [cytosol]

149. sulfate transport in via proton symport
   H+ [extracellular space] + sulfate [extracellular space] ⇌ H+ [cytosol] + sulfate [cytosol]
   MetaNetX MNXR4870

150. spermidine transport via ABC system, EC 3.6.3.31
   ATP [cytosol] + H2O [cytosol] + Spermidine [extracellular space] → ADP [cytosol] + H+ [cytosol] + phosphate [cytosol] + Spermidine [cytosol]
   Genes: UG5_RS13090 and unknown gene and UG5_RS13080 and UG5_RS13085 and unknown genes and UG5_RS13095
   MetaNetX MNXR29075

151. succinate transport via proton symport
   H+ [extracellular space] + Succinate [extracellular space] ⇌ H+ [cytosol] + Succinate [cytosol]
   MetaNetX MNXR4949

152. sucrose transport via PEP:Pyr PTS, EC 2.7.1.69
   Phosphoenolpyruvate [cytosol] + Sucrose [extracellular space] → Pyruvate [cytosol] + Sucrose 6-phosphate [cytosol]
   Genes: UG5_RS06290 and UG5_RS13005 and unknown gene and UG5_RS06290
   MetaNetX MNXR4963

153. Thymidine Transport in via Proton Symport Reversible
   H+ [extracellular space] + Thymidine [extracellular space] ⇌ H+ [cytosol] + Thymidine [cytosol]
   Genes: UG5_RS10355
   MetaNetX MNXR5042

154. Thymidine Transport in via Sodium Symport
   Sodium [extracellular space] + Thymidine [extracellular space] → Sodium [cytosol] + Thymidine [cytosol]
   Genes: UG5_RS09385
   MetaNetX MNXR104819

155. thiamine transport via ABC system
   ATP [cytosol] + H2O [cytosol] + Thiamin [extracellular space] → ADP [cytosol] + H+ [cytosol] + phosphate [cytosol] + Thiamin [cytosol]
   MetaNetX MNXR5051

156. Thiamine Transprot (Passive - Red Blood Cell)
   Thiamin [extracellular space] ⇌ Thiamin [cytosol]
   MetaNetX MNXR104831

157. Trimethylamine N-oxide transport via proton symport, reversible
   H+ [extracellular space] + Trimethylamine N-oxide [extracellular space] ⇌ H+ [cytosol] + Trimethylamine N-oxide [cytosol]

158. Trimethylamine transport via proton symport, reversible
   H+ [extracellular space] + trimethylamine [extracellular space] ⇌ H+ [cytosol] + trimethylamine [cytosol]

159. trehalose transport via PEP:Pyr PTS, EC 2.7.1.69
   Phosphoenolpyruvate [cytosol] + Trehalose [extracellular space] → Pyruvate [cytosol] + alpha,alpha-Trehalose 6-phosphate [cytosol]
   Genes: unknown gene and UG5_RS10045 and UG5_RS10045 and UG5_RS13005
   MetaNetX MNXR5126

160. uracil transport in via proton symport
   H+ [extracellular space] + uracil [extracellular space] → H+ [cytosol] + uracil [cytosol]
   Genes: UG5_RS13655

161. Urea Transport via Facilitate Diffusion
   Urea [extracellular space] ⇌ Urea [cytosol]
   Genes: UG5_RS05840
   MetaNetX MNXR105156

162. Uridine Transport in via Proton Symport Reversible
   H+ [extracellular space] + Uridine [extracellular space] ⇌ H+ [cytosol] + Uridine [cytosol]
   Genes: UG5_RS10355
   MetaNetX MNXR5310

163. Uridine Transport in via Sodium Symport
   Sodium [extracellular space] + Uridine [extracellular space] → Sodium [cytosol] + Uridine [cytosol]
   Genes: UG5_RS09385
   MetaNetX MNXR105167

164. L-valine reversible transport via proton symport
   H+ [extracellular space] + L-valine [extracellular space] ⇌ H+ [cytosol] + L-valine [cytosol]
   Genes: UG5_RS14690 or UG5_RS08770 or UG5_RS09355
   MetaNetX MNXR5323

165. L-Valine Transport in via Sodium Symport
   Sodium [extracellular space] + L-valine [extracellular space] → Sodium [cytosol] + L-valine [cytosol]
   Genes: 1158511.3.2126_27.peg
   MetaNetX MNXR105189

166. xanthine transport in via proton symport
   H+ [extracellular space] + Xanthine [extracellular space] → H+ [cytosol] + Xanthine [cytosol]
   Genes: 1158511.3.1147.peg

167. zinc transport via ABC system, EC 3.6.3.5
   ATP [cytosol] + H2O [cytosol] + Zinc [extracellular space] → ADP [cytosol] + H+ [cytosol] + phosphate [cytosol] + Zinc [cytosol]
   Genes: UG5_RS15720 and unknown gene and UG5_RS15715
   MetaNetX MNXR5385

168. Major Facilitator (Mfs) Tcdb:2.A.18.6.3
   L-glutamate [extracellular space] + Sodium [extracellular space] → L-glutamate [cytosol] + Sodium [cytosol]
   Genes: UG5_RS06125

169. Free Diffusion
   formaldehyde [extracellular space] ⇌ formaldehyde [cytosol]
   MetaNetX MNXR99238

170. Major Facilitator(MFS) TCDB:2.A.1.14.6
   Chloride [extracellular space] ⇌ Chloride [cytosol]
   MetaNetX MNXR1218

171. 7-Aminoclonazepam transport, reversible, hypothetical reaction
   7-Aminoclonazepam [extracellular space] ⇌ 7-Aminoclonazepam [cytosol]

172. 7-Amino Nitrozepam transport, reversible, hypothetical reaction
   7-Amino Nitrozepam [extracellular space] ⇌ 7-Amino Nitrozepam [cytosol]

173. Chloramphenicol transport, reversible, hypothetical reaction
   Chloramphenicol [extracellular space] ⇌ Chloramphenicol [cytosol]

174. Clonazepam transport, reversible, hypothetical reaction
   Clonazepam [extracellular space] ⇌ Clonazepam [cytosol]

175. Nitrosochloramphenicol transport, reversible, hypothetical reaction
   Nitrosochloramphenicol [extracellular space] ⇌ Nitrosochloramphenicol [cytosol]

176. Nitrazepam transport, reversible, hypothetical reaction
   Nitrazepam, Benzalin, Neozepam [extracellular space] ⇌ Nitrazepam, Benzalin, Neozepam [cytosol]

177. Adenosylcobalamin transport via ABC system
   Adenosylcobalamin [extracellular space] + ATP [cytosol] + H2O [cytosol] → Adenosylcobalamin [cytosol] + ADP [cytosol] + H+ [cytosol] + phosphate [cytosol]
   Genes: 1158511.3.1343_55.peg or 1158511.3.243_55.peg
   MetaNetX MNXR79875

178. Release of B12 by SIMPle Diffusion
   Adenosylcobalamin [cytosol] → Adenosylcobalamin [extracellular space]

179. Cob(1)alamin transport via ABC system, EC 3.6.3.33
   ATP [cytosol] + Cob(I)alamin [extracellular space] + H2O [cytosol] → ADP [cytosol] + Cob(I)alamin [cytosol] + H+ [cytosol] + phosphate [cytosol]
   MetaNetX MNXR81871

180. Cobalamin secretion
   Cob(I)alamin [cytosol] → Cob(I)alamin [extracellular space]

181. Copper transport via ABC system, EC 3.6.3.4
   ATP [cytosol] + Cu2+ [extracellular space] + H2O [cytosol] → ADP [cytosol] + Cu2+ [cytosol] + H+ [cytosol] + phosphate [cytosol]
   Genes: UG5_RS07160
   MetaNetX MNXR19990

182. Copper export via ATPase, EC 3.6.3, 3.6.3.4
   ATP [cytosol] + Cu2+ [cytosol] + H2O [cytosol] → ADP [cytosol] + Cu2+ [extracellular space] + H+ [cytosol] + phosphate [cytosol]
   Genes: UG5_RS07160
   MetaNetX MNXR19990

183. H+/K+ Gastric/Non-Gastric P-ATPase And ABC ATPase, EC 3.6.3.10, 3.6.3.12
   ATP [cytosol] + H2O [cytosol] + potassium [extracellular space] → ADP [cytosol] + H+ [extracellular space] + potassium [cytosol] + phosphate [cytosol]
   Genes: (UG5_RS08235 or UG5_RS04815) or (UG5_RS04820 or UG5_RS08230) or (UG5_RS08240 or UG5_RS04810)
   MetaNetX MNXR100657

184. potassium transport via uniport reversible (facilitated diffusion)
   potassium [extracellular space] ⇌ potassium [cytosol]
   MetaNetX MNXR3189

185. potassium proton antiporter irreversible
   H+ [extracellular space] + potassium [cytosol] → H+ [cytosol] + potassium [extracellular space]
   Genes: UG5_RS13025

186. ammonium transport out via K+ antiport
   potassium [cytosol] + Ammonium [extracellular space] → potassium [extracellular space] + Ammonium [cytosol]
   Genes: UG5_RS04625
   MetaNetX MNXR83450

187. magnesium transport via ABC system, EC 3.6.3.2
   ATP [cytosol] + H2O [cytosol] + magnesium [extracellular space] → ADP [cytosol] + H+ [cytosol] + magnesium [cytosol] + phosphate [cytosol]
   MetaNetX MNXR3513

188. magnesium transport in/out via permease (no H+)
   magnesium [cytosol] ⇌ magnesium [extracellular space]
   Genes: UG5_RS06285 or UG5_RS06135
   MetaNetX MNXR3516

189. D-ribose transport out via ABC system
   ATP [cytosol] + H2O [cytosol] + D-ribose [cytosol] → ADP [cytosol] + H+ [cytosol] + phosphate [cytosol] + D-ribose [extracellular space]
   Genes: UG5_RS09180 and unknown genes
   MetaNetX MNXR69860

190. D-ribose transport via ABC system, EC 3.6.3.17
   ATP [cytosol] + H2O [cytosol] + D-ribose [extracellular space] → ADP [cytosol] + H+ [cytosol] + phosphate [cytosol] + D-ribose [cytosol]
   Genes: (UG5_RS09180 and unknown genes or UG5_RS09185
   MetaNetX MNXR69860

Subsystem: Transport, extracellular